One subsystem of AGORA 1.03 Edwardsiella tarda FL6-60, a genome-scale metabolic model of Edwardsiella tarda FL6-60: 11 reactions and 6 genes.

1. 4-amino-5-hydroxymethyl-2-methylpyrimidine synthetase
   5-amino-1-(5-phospho-D-ribosyl)imidazole + Water => 4-Amino-5-hydroxymethyl-2-methylpyrimidine + glycolaldehyde + 0.5 O2 + hydrogenphosphate  (cytosol)
   Genes: 6666666.59001.peg.149

2. hydroxymethylpyrimidine kinase (ATP), EC 2.7.1.49
   4-Amino-5-hydroxymethyl-2-methylpyrimidine + ATP => 4-Amino-2-methyl-5-phosphomethylpyrimidine + ADP + proton  (cytosol)
   Genes: 6666666.59001.peg.1016

3. phosphomethylpyrimidine kinase, EC 2.7.4.7
   4-Amino-2-methyl-5-phosphomethylpyrimidine + ATP => 2-Methyl-4-amino-5-hydroxymethylpyrimidine diphosphate + ADP  (cytosol)
   Genes: 6666666.59001.peg.1016

4. thiamine-phosphate diphosphorylase, EC 2.5.1.3
   2-Methyl-4-amino-5-hydroxymethylpyrimidine diphosphate + 4-Methyl-5-(2-phosphoethyl)-thiazole + proton => Diphosphate + Thiamin monophosphate  (cytosol)
   Genes: 6666666.59001.peg.148

5. thiamine-phosphate kinase, EC 2.7.4.16
   ATP + Thiamin monophosphate => ADP + Thiamine diphosphate  (cytosol)
   Genes: 6666666.59001.peg.937

6. 4-amino-2-methyl-5-phosphomethylpyrimidine synthetase
   5-amino-1-(5-phospho-D-ribosyl)imidazole + Water + Nicotinamide adenine dinucleotide => 4-Amino-2-methyl-5-phosphomethylpyrimidine + 2 Formate + 3 proton + Nicotinamide adenine dinucleotide - reduced  (cytosol)

7. thiazole phosphate synthesis
   ATP + L-cysteine + 1-deoxy-D-xylulose 5-phosphate + L-tyrosine => 4-Hydroxy-benzyl alcohol + 4-Methyl-5-(2-phosphoethyl)-thiazole + L-alanine + AMP + carbon dioxide + Water + proton + Diphosphate  (cytosol)

8. Thiamin Pyrophosphokinase (Ec 2.7.6.2)
   ATP + Thiamin => AMP + proton + Thiamine diphosphate  (cytosol)

9. thiamine kinase, EC 2.7.1.89
   ATP + Thiamin => ADP + proton + Thiamin monophosphate  (cytosol)
   Genes: 6666666.59001.peg.1772

10. thiaminase, EC 3.5.99.2
   Water + Thiamin => 4-Amino-5-hydroxymethyl-2-methylpyrimidine + 4-Methyl-5-(2-hydroxyethyl)-thiazole + proton  (cytosol)

11. hydroxyethylthiazole kinase, EC 2.7.1.50
   4-Methyl-5-(2-hydroxyethyl)-thiazole + ATP => 4-Methyl-5-(2-phosphoethyl)-thiazole + ADP + proton  (cytosol)
   Genes: 6666666.59001.peg.1015

Genes: 6666666.59001.peg.149, 6666666.59001.peg.1015, 6666666.59001.peg.1016, 6666666.59001.peg.1772, 6666666.59001.peg.937, 6666666.59001.peg.148

Subsystem: Thiamine metabolism